One subsystem of AGORA2 Bacteroides cellulosilyticus WH2, a genome-scale metabolic model of Bacteroides cellulosilyticus WH2, version 2.01: 7 reactions and 5 genes.

reaction | equation | compartment | EC | gene rule | PMID
4-amino-5-hydroxymethyl-2-methylpyrimidine synthetase | 5-amino-1-(5-phospho-D-ribosyl)imidazole + H2O => 4-Amino-5-hydroxymethyl-2-methylpyrimidine + glycolaldehyde + 0.5 O2 + phosphate | cytosol | - | BWH2_RS0113990 | -
hydroxymethylpyrimidine kinase (ATP) | 4-Amino-5-hydroxymethyl-2-methylpyrimidine + ATP => 4-Amino-2-methyl-5-phosphomethylpyrimidine + ADP + H+ | cytosol | 2.7.1.49 | BWH2_RS0113905 | -
phosphomethylpyrimidine kinase | 4-Amino-2-methyl-5-phosphomethylpyrimidine + ATP => 2-Methyl-4-amino-5-hydroxymethylpyrimidine diphosphate + ADP | cytosol | 2.7.4.7 | BWH2_RS0113905 | -
thiamine-phosphate diphosphorylase | 2-Methyl-4-amino-5-hydroxymethylpyrimidine diphosphate + 4-Methyl-5-(2-phosphoethyl)-thiazole + H+ => Diphosphate + Thiamin monophosphate | cytosol | 2.5.1.3 | BWH2_RS0113995 | -
thiamine-phosphate kinase | ATP + Thiamin monophosphate => ADP + Thiamine diphosphate | cytosol | 2.7.4.16 | BWH2_RS0126045 | -
4-amino-2-methyl-5-phosphomethylpyrimidine synthetase | 5-amino-1-(5-phospho-D-ribosyl)imidazole + H2O + NAD+ => 4-Amino-2-methyl-5-phosphomethylpyrimidine + 2 Formate + 3 H+ + NADH | cytosol | - | - | -
Thiamin Pyrophosphokinase (Ec 2.7.6.2) | ATP + Thiamin => AMP + H+ + Thiamine diphosphate | cytosol | 2.7.6.2 | BWH2_RS0111910 | -

Subsystem: Thiamine metabolism